# Chloroalkane and chloroalkene degradation - Streptococcus pyogenes MGAS10394 (serotype M6)
KEGG pathway spa00625
Organism: Streptococcus pyogenes MGAS10394 (serotype M6) (Prokaryotes > Bacteria > Bacilli > Streptococcus)
Derived from the reference map by orthology, which does not show that the pathway is active here.
Class: Metabolism > Xenobiotics biodegradation and metabolism

[Reactions]
* trans-3-Chloro-2-propene-1-ol => trans-3-Chloroallyl aldehyde. trans-3-Chloro-2-propene-1-ol + NAD+ <=> trans-3-Chloroallyl aldehyde + NADH + H+ (R05233, EC 1.1.1.1). Catalysed by alcohol dehydrogenase: M6_Spy0832; acetaldehyde dehydrogenase / alcohol dehydrogenase: M6_Spy0088; alcohol dehydrogenase, propanol-preferring: M6_Spy0090.
* cis-3-Chloro-2-propene-1-ol => cis-3-Chloroallyl aldehyde. cis-3-Chloro-2-propene-1-ol + NAD+ <=> cis-3-Chloroallyl aldehyde + NADH + H+ (R05234, EC 1.1.1.1). Catalysed by alcohol dehydrogenase: M6_Spy0832; acetaldehyde dehydrogenase / alcohol dehydrogenase: M6_Spy0088; alcohol dehydrogenase, propanol-preferring: M6_Spy0090.
